AGORA2 Campylobacter jejuni subsp jejuni PT14: Atrazine degradation
Organism: Campylobacter jejuni subsp jejuni PT14
4 reactions and 3 genes.

1. biuret amidohydrolase
   Biuret + Water <=> Allophanate + Ammonium  (cytosol)
   Genes: WP_002851936.1 or A911_RS00960

2. Biuret amidohydrolase
   Biuret + Water + proton <=> Carbon dioxide + Ammonium + Urea  (cytosol)
   Genes: A911_RS00960 or WP_002851936.1

3. 4-(Ethylamino)-2-hydroxy-6-(isopropylamino)-1,3,5-triazine ethylaminohydrolase
   Water + proton + Hydroxyatrazine <=> Ethylamine + N-Isopropylammelide  (cytosol)
   Genes: WP_002852217.1

4. 4-(Ethylamino)-2-hydroxy-6-(isopropylamino)-1,3,5-triazine ethylaminohydrolase
   2-Chloro-4-hydroxy-6-amino-1,3,5-triazine + Water <=> Hydrochloric Acid + Ammelide  (cytosol)
   Genes: WP_002852217.1

Genes: WP_002851936.1, A911_RS00960, WP_002852217.1